One subsystem of 604330.0 (lanl/friendlyNets), a genome-scale metabolic model of Parafannyhessea umbonata: 6 reactions and 1 gene.
The model file names no subsystems; reactions are grouped by the subsystem or pathway that their identifiers have in BiGG, VMH, KEGG or MetaCyc, so a group may be only a fragment of its pathway.

- BIOT + ATP -> PPi + Biotinyl-5-AMP in the cytosol. Biotin:CoA ligase (AMP-forming) (EC 6.2.1.11, 6.3.4.10, 6.3.4.11), encoded by SDR65221.1.
- Biotinyl-5-AMP + Apo-[carboxylase] <-> AMP + H+ + Holo-[carboxylase] in the cytosol. Biotinyl-5'-AMP:apo-[carboxylase] ligase (AMP-forming) (EC 6.3.4.10, 6.3.4.11, 6.3.4.15), encoded by SDR65221.1.
- O-[S-(6-methoxycarbonylhexanoyl)pantetheine-4'-phosphoryl]-L-serine(1-) residue + H2O -> 7-Hydroxy-7-oxoheptanoyl-[acyl-carrier protein] + Methanol in the cytosol. pimelyl-[acyl-carrier protein] methyl ester hydrolase (EC 3.1.1.85), no gene assigned.
- L-Alanine + H+ + 7-Hydroxy-7-oxoheptanoyl-[acyl-carrier protein] -> CO2 + 8-Amino-7-oxononanoate + ACP in the cytosol. RXN-11484 (EC 2.3.1.47), no gene assigned.
- 8-Amino-7-oxononanoate + S-Adenosyl-L-methionine -> 7-8-Diaminononanoate + S-Adenosyl-4-methylthio-2-oxobutanoate in the cytosol. S-Adenosyl-L-methionine:8-amino-7-oxononanoate aminotransferase (EC 2.6.1.62), no gene assigned.
- ATP + CO2 + 7-8-Diaminononanoate -> ADP + Phosphate + 3 H+ + Dethiobiotin in the cytosol. 7,8-Diaminononanoate:carbon-dioxide cyclo-ligase (EC 6.3.3.3), no gene assigned.

Subsystem: Biotin metabolism